# Nucleotide metabolism - Roseovarius pelagicus
KEGG pathway rpel01232
Organism: Roseovarius pelagicus (Prokaryotes > Bacteria > Alphaproteobacteria > Roseovarius)
Derived from the reference map by orthology, which does not show that the pathway is active here.
Class: Pathway map

Adenine ribonucleotide degradation, AMP => Urate (module M00958, complete in this genome)
1) AMP => IMP. Reaction R00181. No gene is listed for this step.
2) IMP => Inosine. IMP + H2O <=> Inosine + Orthophosphate (R01126, EC 3.1.3.5). Catalysed by 5'/3'-nucleotidase: surE (N7U68_02370); 5'-nucleotidase / UDP-sugar diphosphatase: N7U68_18000.
3) From the substrate of step 1: AMP => Adenosine. AMP + H2O <=> Adenosine + Orthophosphate (R00183, EC 3.1.3.5). Catalysed by 5'/3'-nucleotidase: surE; 5'-nucleotidase / UDP-sugar diphosphatase: N7U68_18000.
4) Adenosine => Inosine. Adenosine + H2O <=> Inosine + Ammonia (R01560, EC 3.5.4.4). Catalysed by purine-nucleoside/S-methyl-5'-thioadenosine phosphorylase / adenosine deaminase: pgeF (N7U68_13675).
5) Inosine <=> Hypoxanthine. Inosine + Orthophosphate <=> Hypoxanthine + alpha-D-Ribose 1-phosphate (R01863, EC 2.4.2.1). Catalysed by purine-nucleoside phosphorylase: deoD (N7U68_09825); purine-nucleoside/S-methyl-5'-thioadenosine phosphorylase / adenosine deaminase: pgeF.
6) Hypoxanthine => Xanthine. Hypoxanthine + NAD+ + H2O <=> Xanthine + NADH + H+ (R01768, EC 1.17.1.4). Catalysed by xanthine dehydrogenase small subunit: xdhA (N7U68_19350); xanthine dehydrogenase large subunit: N7U68_19345.
7) Xanthine => Urate. Xanthine + NAD+ + H2O <=> Urate + NADH + H+ (R02103, EC 1.17.1.4). Catalysed by xanthine dehydrogenase small subunit: xdhA; xanthine dehydrogenase large subunit: N7U68_19345.

Guanine ribonucleotide degradation, GMP => Urate (module M00959, complete in this genome)
1) GMP => Guanosine. GMP + H2O <=> Guanosine + Orthophosphate (R01227, EC 3.1.3.5). Catalysed by 5'/3'-nucleotidase: surE; 5'-nucleotidase / UDP-sugar diphosphatase: N7U68_18000.
2) Guanosine <=> Guanine. Guanosine + Orthophosphate <=> Guanine + alpha-D-Ribose 1-phosphate (R02147, EC 2.4.2.1). Catalysed by purine-nucleoside phosphorylase: deoD; purine-nucleoside/S-methyl-5'-thioadenosine phosphorylase / adenosine deaminase: pgeF.
3) Guanine => Xanthine. Guanine + H2O <=> Xanthine + Ammonia (R01676, EC 3.5.4.3). Catalysed by guanine deaminase: guaD (N7U68_19880).
4) Xanthine => Urate. Reaction R02103 (xdhA, N7U68_19345), as in step 7 of module M00958.

Guanine ribonucleotide biosynthesis, IMP => GDP,GTP (module M00050, partly present)
1) IMP => Xanthosine 5'-phosphate. IMP + NAD+ + H2O <=> Xanthosine 5'-phosphate + NADH + H+ (R01130, EC 1.1.1.205). Catalysed by IMP dehydrogenase: guaB (N7U68_03450).
2) Xanthosine 5'-phosphate => GMP. ATP + Xanthosine 5'-phosphate + Ammonia <=> AMP + Diphosphate + GMP (R01230, EC 6.3.5.2). Catalysed by GMP synthase (glutamine-hydrolysing): guaA (N7U68_03165), N7U68_10950. Alternatively: ATP + Xanthosine 5'-phosphate + L-Glutamine + H2O <=> AMP + Diphosphate + GMP + L-Glutamate (R01231, EC 6.3.5.2). Catalysed by GMP synthase (glutamine-hydrolysing): guaA, N7U68_10950.
3) GMP <=> GDP. ATP + GMP <=> ADP + GDP (R00332, EC 2.7.4.8). Catalysed by guanylate kinase: gmk (N7U68_02615).
4) GDP <=> GTP. Reaction R00330. No gene is listed for this step.

Pyrimidine deoxyribonucleotide biosynthesis, UDP => dTTP (module M00938, partly present)
1) UDP <=> dUDP. dUDP + Thioredoxin disulfide + H2O <=> Thioredoxin + UDP (R02018, EC 1.17.4.1). Catalysed by ribonucleoside-diphosphate reductase alpha chain: N7U68_19390.
2) dUDP <=> dUTP. Reaction R02331. No gene is listed for this step.
3) dUTP => dUMP. dUTP + H2O <=> dUMP + Diphosphate (R02100, EC 3.6.1.23). Catalysed by dUTP diphosphatase: dut (N7U68_10635).
4) dUMP => dTMP. dUMP + 5,10-Methylenetetrahydrofolate <=> Dihydrofolate + dTMP (R02101, EC 2.1.1.45). Catalysed by thymidylate synthase: N7U68_17805.
5) dTMP => dTDP. ATP + dTMP <=> ADP + dTDP (R02094, EC 2.7.4.9). Catalysed by dTMP kinase: tmk (N7U68_19540).
6) dTDP <=> dTTP. Reaction R02093. No gene is listed for this step.

Adenine ribonucleotide biosynthesis, IMP => ADP,ATP (module M00049, partly present)
1) IMP => N6-(1,2-Dicarboxyethyl)-AMP. GTP + IMP + L-Aspartate <=> GDP + Orthophosphate + N6-(1,2-Dicarboxyethyl)-AMP (R01135, EC 6.3.4.4). Catalysed by adenylosuccinate synthase: N7U68_06000.
2) N6-(1,2-Dicarboxyethyl)-AMP => AMP. N6-(1,2-Dicarboxyethyl)-AMP <=> Fumarate + AMP (R01083, EC 4.3.2.2). Catalysed by adenylosuccinate lyase: purB (N7U68_16970).
3) AMP <=> ADP. ATP + AMP <=> 2 ADP (R00127, EC 2.7.4.3). Catalysed by adenylate kinase: N7U68_07125.
4) ADP <=> ATP. Reaction R00331. No gene is listed for this step.

Pyrimidine ribonucleotide biosynthesis, UMP => UDP/UTP,CDP/CTP (module M00052, partly present)
1) UMP <=> UDP. ATP + UMP <=> ADP + UDP (R00158, EC 2.7.4.22). Catalysed by uridylate kinase: pyrH (N7U68_03375).
2) UDP <=> UTP. Reaction R00156. No gene is listed for this step.
3) UTP => CTP. ATP + UTP + Ammonia <=> ADP + Orthophosphate + CTP (R00571, EC 6.3.4.2). Catalysed by CTP synthase: N7U68_06015. Alternatively: ATP + UTP + L-Glutamine + H2O <=> ADP + Orthophosphate + CTP + L-Glutamate (R00573, EC 6.3.4.2). Catalysed by CTP synthase: N7U68_06015.
4) CTP <=> CDP. Reaction R00570. No gene is listed for this step.

Further reactions
  ADP => dADP. dADP + Thioredoxin disulfide + H2O <=> Thioredoxin + ADP (R02017, EC 1.17.4.1). Catalysed by ribonucleoside-diphosphate reductase alpha chain: N7U68_19390.
  GDP => dGDP. dGDP + Thioredoxin disulfide + H2O <=> GDP + Thioredoxin (R02019, EC 1.17.4.1). Catalysed by ribonucleoside-diphosphate reductase alpha chain: N7U68_19390.
  CDP => dCDP. dCDP + Thioredoxin disulfide + H2O <=> Thioredoxin + CDP (R02024, EC 1.17.4.1). Catalysed by ribonucleoside-diphosphate reductase alpha chain: N7U68_19390.
  AMP => Adenine. AMP + H2O <=> Adenine + D-Ribose 5-phosphate (R00182, EC 3.2.2.4). Catalysed by AMP nucleosidase: N7U68_11835.
  Adenine <=> AMP. AMP + Diphosphate <=> Adenine + 5-Phospho-alpha-D-ribose 1-diphosphate (R00190, EC 2.4.2.7). Catalysed by adenine phosphoribosyltransferase: N7U68_18010.
  Adenine => Hypoxanthine. Adenine + H2O <=> Hypoxanthine + Ammonia (R01244, EC 3.5.4.2). Catalysed by adenine deaminase: ade (N7U68_01510).
  Hypoxanthine => IMP. IMP + Diphosphate <=> Hypoxanthine + 5-Phospho-alpha-D-ribose 1-diphosphate (R01132, EC 2.4.2.8). Catalysed by hypoxanthine phosphoribosyltransferase: hpt (N7U68_03050).
  dGTP => Deoxyguanosine. dGTP + H2O <=> Deoxyguanosine + Triphosphate (R01856, EC 3.1.5.1). Catalysed by dGTPase: N7U68_01380.
  dGMP => Deoxyguanosine. dGMP + H2O <=> Deoxyguanosine + Orthophosphate (R01968, EC 3.1.3.5, 3.1.3.89). Catalysed by 5'/3'-nucleotidase: surE; 5'-nucleotidase: N7U68_12045; 5'-nucleotidase / UDP-sugar diphosphatase: N7U68_18000.
  Deoxyguanosine <=> Guanine. Deoxyguanosine + Orthophosphate <=> Guanine + 2-Deoxy-D-ribose 1-phosphate (R01969, EC 2.4.2.1). Catalysed by purine-nucleoside phosphorylase: deoD.
  Guanine => GMP. GMP + Diphosphate <=> Guanine + 5-Phospho-alpha-D-ribose 1-diphosphate (R01229, EC 2.4.2.22, 2.4.2.8). Catalysed by hypoxanthine phosphoribosyltransferase: hpt; xanthine phosphoribosyltransferase: gpt (N7U68_04430).
  dGMP <=> dGDP. ATP + dGMP <=> ADP + dGDP (R02090, EC 2.7.4.8). Catalysed by guanylate kinase: gmk.
  Cytosine => Uracil. Cytosine + H2O <=> Uracil + Ammonia (R00974, EC 3.5.4.1). Catalysed by cytosine/creatinine deaminase: N7U68_01895.
  Uracil => UMP. UMP + Diphosphate <=> Uracil + 5-Phospho-alpha-D-ribose 1-diphosphate (R00966, EC 2.4.2.9). Catalysed by uracil phosphoribosyltransferase: upp (N7U68_17875).
  UMP => Uridine. UMP + H2O <=> Uridine + Orthophosphate (R00963, EC 3.1.3.5). Catalysed by 5'/3'-nucleotidase: surE; 5'-nucleotidase / UDP-sugar diphosphatase: N7U68_18000.
  CMP => Cytidine. CMP + H2O <=> Cytidine + Orthophosphate (R00511, EC 3.1.3.5). Catalysed by 5'/3'-nucleotidase: surE; 5'-nucleotidase / UDP-sugar diphosphatase: N7U68_18000.
  CMP <=> CDP. ATP + CMP <=> ADP + CDP (R00512, EC 2.7.4.25). Catalysed by CMP/dCMP kinase: N7U68_09890.
  Cytidine => Uridine. Cytidine + H2O <=> Uridine + Ammonia (R01878, EC 3.5.4.5). Catalysed by cytidine deaminase: N7U68_17860.
  dUMP => dUDP. ATP + dUMP <=> ADP + dUDP (R02098, EC 2.7.4.9). Catalysed by dTMP kinase: tmk.
  dUMP => Deoxyuridine. dUMP + H2O <=> Deoxyuridine + Orthophosphate (R02102, EC 3.1.3.5, 3.1.3.89). Catalysed by 5'/3'-nucleotidase: surE; 5'-nucleotidase: N7U68_12045; 5'-nucleotidase / UDP-sugar diphosphatase: N7U68_18000.
  Deoxyuridine => dUMP. ATP + Deoxyuridine <=> ADP + dUMP (R02099, EC 2.7.1.21). Catalysed by thymidine kinase: N7U68_13725.
  dCMP => Deoxycytidine. dCMP + H2O <=> Deoxycytidine + Orthophosphate (R01664, EC 3.1.3.5, 3.1.3.89). Catalysed by 5'/3'-nucleotidase: surE; 5'-nucleotidase: N7U68_12045; 5'-nucleotidase / UDP-sugar diphosphatase: N7U68_18000.
  dCMP <=> dCDP. ATP + dCMP <=> ADP + dCDP (R01665, EC 2.7.4.25). Catalysed by CMP/dCMP kinase: N7U68_09890.
  Deoxycytidine => Deoxyuridine. Deoxycytidine + H2O <=> Deoxyuridine + Ammonia (R02485, EC 3.5.4.5). Catalysed by cytidine deaminase: N7U68_17860.
  dCTP => dUTP. dCTP + H2O <=> dUTP + Ammonia (R02325, EC 3.5.4.13). Catalysed by dCTP deaminase: N7U68_01420.
  dTMP => Thymidine. dTMP + H2O <=> Thymidine + Orthophosphate (R01569, EC 3.1.3.5, 3.1.3.89). Catalysed by 5'/3'-nucleotidase: surE; 5'-nucleotidase: N7U68_12045; 5'-nucleotidase / UDP-sugar diphosphatase: N7U68_18000.
  Thymidine => dTMP. ATP + Thymidine <=> ADP + dTMP (R01567, EC 2.7.1.21). Catalysed by thymidine kinase: N7U68_13725.
  dTTP => dTMP. dTTP + H2O <=> dTMP + Diphosphate (R11323, EC 3.6.1.9, 3.6.1.-). Catalysed by nucleoside triphosphate diphosphatase: mazG (N7U68_04610); nucleoside triphosphate pyrophosphatase: N7U68_12170, N7U68_18375.
  Adenosine <=> Adenine. Adenosine + Orthophosphate <=> Adenine + alpha-D-Ribose 1-phosphate (R01561, EC 2.4.2.1). Catalysed by purine-nucleoside phosphorylase: deoD; purine-nucleoside/S-methyl-5'-thioadenosine phosphorylase / adenosine deaminase: pgeF.
  Xanthine => Xanthosine 5'-phosphate. Xanthosine 5'-phosphate + Diphosphate <=> Xanthine + 5-Phospho-alpha-D-ribose 1-diphosphate (R02142, EC 2.4.2.22, 2.4.2.8). Catalysed by hypoxanthine phosphoribosyltransferase: hpt; xanthine phosphoribosyltransferase: gpt.
  Xanthosine 5'-phosphate => Xanthosine. Xanthosine 5'-phosphate + H2O <=> Xanthosine + Orthophosphate (R02719, EC 3.1.3.5). Catalysed by 5'/3'-nucleotidase: surE; 5'-nucleotidase / UDP-sugar diphosphatase: N7U68_18000.
  Xanthosine <=> Xanthine. Xanthosine + Orthophosphate <=> Xanthine + alpha-D-Ribose 1-phosphate (R02297, EC 2.4.2.1). Catalysed by purine-nucleoside phosphorylase: deoD.
  ATP => AMP. ATP + H2O <=> AMP + Diphosphate (R00087, EC 3.6.1.9). Catalysed by nucleoside triphosphate diphosphatase: mazG.
  GTP => GMP. GTP + H2O <=> GMP + Diphosphate (R00426, EC 3.6.1.9). Catalysed by nucleoside triphosphate diphosphatase: mazG.
  UTP => UMP. UTP + H2O <=> UMP + Diphosphate (R00662, EC 3.6.1.9, 3.6.1.-). Catalysed by nucleoside triphosphate diphosphatase: mazG; nucleoside triphosphate pyrophosphatase: N7U68_12170, N7U68_18375.
  CTP => CMP. CTP + H2O <=> CMP + Diphosphate (R00515, EC 3.6.1.9, 3.6.1.-). Catalysed by nucleoside triphosphate diphosphatase: mazG; nucleoside triphosphate pyrophosphatase: N7U68_12170, N7U68_18375.
  XTP => Xanthosine 5'-phosphate. XTP + H2O <=> Xanthosine 5'-phosphate + Diphosphate (R02720, EC 3.6.1.66). Catalysed by XTP/dITP diphosphohydrolase: rdgB (N7U68_12215).
  dITP => 2'-Deoxyinosine 5'-phosphate. dITP + H2O <=> 2'-Deoxyinosine 5'-phosphate + Diphosphate (R03531, EC 3.6.1.66). Catalysed by XTP/dITP diphosphohydrolase: rdgB.
  2'-Deoxyinosine 5'-phosphate => Deoxyinosine. 2'-Deoxyinosine 5'-phosphate + H2O <=> Deoxyinosine + Orthophosphate (R12958, EC 3.1.3.5, 3.1.3.89). Catalysed by 5'/3'-nucleotidase: surE; 5'-nucleotidase: N7U68_12045; 5'-nucleotidase / UDP-sugar diphosphatase: N7U68_18000.
  Deoxyinosine <=> Hypoxanthine. Deoxyinosine + Orthophosphate <=> Hypoxanthine + 2-Deoxy-D-ribose 1-phosphate (R02748, EC 2.4.2.1). Catalysed by purine-nucleoside phosphorylase: deoD.
  dAMP <=> dADP. ATP + dAMP <=> ADP + dADP (R01547, EC 2.7.4.3). Catalysed by adenylate kinase: N7U68_07125.
  dAMP => Deoxyadenosine. dAMP + H2O <=> Deoxyadenosine + Orthophosphate (R02088, EC 3.1.3.5, 3.1.3.89). Catalysed by 5'/3'-nucleotidase: surE; 5'-nucleotidase: N7U68_12045; 5'-nucleotidase / UDP-sugar diphosphatase: N7U68_18000.
  Deoxyadenosine <=> Adenine. Deoxyadenosine + Orthophosphate <=> Adenine + 2-Deoxy-D-ribose 1-phosphate (R02557, EC 2.4.2.1). Catalysed by purine-nucleoside phosphorylase: deoD.

Modules complete in this genome
  Guanine ribonucleotide degradation, GMP => Urate (M00959)
  Adenine ribonucleotide degradation, AMP => Urate (M00958)
